AGORA2 Salmonella enterica subsp enterica serovar Enteritidis str 640631: Exchange/demand reaction
Organism: Salmonella enterica subsp enterica serovar Enteritidis str 640631
218 reactions and 111 genes.

- ATP + H2O => ADP + H+ + phosphate in the cytosol. Demand for ATP, Cytosolic, no gene assigned. MetaNetX MNXR892.
- => DNA replication in the cytosol. DNA replication, encoded by SEEE0631_RS25615 and SEEE0631_RS42175 and (WP_000513597.1 or SEEE0631_RS36030) and (SEEE0631_RS26365 or WP_000059095.1) and SEEE0631_RS45065 and unknown genes and (WP_000072047.1 or SEEE0631_RS26380) and SEEE0631_RS41840 and SEEE0631_RS45100 and SEEE0631_RS27730 and SEEE0631_RS39775 and unknown gene and SEEE0631_RS40540 and unknown gene and (SEEE0631_RS45235 or WP_000918865.1) and unknown gene and SEEE0631_RS27355 and SEEE0631_RS26370 and SEEE0631_RS30095 and unknown genes and (WP_001281271.1 or SEEE0631_RS32350).
- => Protein biosynthesis in the cytosol. Protein biosynthesis, encoded by SEEE0631_RS45570 and SEEE0631_RS29400 and SEEE0631_RS24010 and SEEE0631_RS24035 and SEEE0631_RS24000 and (SEEE0631_RS40615 or SEEE0631_RS0122895) and SEEE0631_RS24040 and SEEE0631_RS23990 and SEEE0631_RS45230 and SEEE0631_RS28390 and (SEEE0631_RS24075 or SEEE0631_RS40610) and unknown gene and SEEE0631_RS29405 and SEEE0631_RS24015 and SEEE0631_RS23985 and SEEE0631_RS40280 and SEEE0631_RS28695 and SEEE0631_RS24090 and SEEE0631_RS37425 and SEEE0631_RS24005 and SEEE0631_RS45885 and SEEE0631_RS33845 and SEEE0631_RS24085 and SEEE0631_RS23965 and SEEE0631_RS0122930 and SEEE0631_RS38770 and SEEE0631_RS24025 and SEEE0631_RS24100 and SEEE0631_RS23995 and SEEE0631_RS45675 and SEEE0631_RS43315 and SEEE0631_RS24060 and SEEE0631_RS37430 and SEEE0631_RS31360 and (SEEE0631_RS24135 or WP_001285173.1) and SEEE0631_RS42715 and SEEE0631_RS39265 and SEEE0631_RS34020 and SEEE0631_RS24640 and SEEE0631_RS24030 and SEEE0631_RS35015 and unknown gene and SEEE0631_RS24445 and unknown gene and SEEE0631_RS28375 and SEEE0631_RS37420 and SEEE0631_RS33085 and SEEE0631_RS24655 and SEEE0631_RS28385 and SEEE0631_RS29415 and SEEE0631_RS24020 and SEEE0631_RS24050 and (SEEE0631_RS37895 or SEEE0631_RS25305) and SEEE0631_RS29395 and SEEE0631_RS27280 and SEEE0631_RS24065 and unknown gene and SEEE0631_RS38765 and SEEE0631_RS23970 and SEEE0631_RS27380 and SEEE0631_RS34975 and SEEE0631_RS24055 and SEEE0631_RS45680 and SEEE0631_RS23980 and SEEE0631_RS42730 and SEEE0631_RS39765 and SEEE0631_RS30145 and SEEE0631_RS39260 and SEEE0631_RS24045 and SEEE0631_RS45880 and SEEE0631_RS24440 and SEEE0631_RS29410 and SEEE0631_RS31805 and SEEE0631_RS23975 and SEEE0631_RS28860 and SEEE0631_RS44390 and SEEE0631_RS24080.
- => RNA transcription in the cytosol. RNA transcription, encoded by SEEE0631_RS37435 and unknown gene and SEEE0631_RS45205 and SEEE0631_RS42720 and unknown gene and SEEE0631_RS37440 and (SEEE0631_RS45240 or WP_001120159.1) and unknown gene and SEEE0631_RS32090 and (WP_001031038.1 or SEEE0631_RS45590) and SEEE0631_RS32880 and (SEEE0631_RS26360 or WP_000239725.1) and SEEE0631_RS24095.
Boundary reactions, cytosol, leaves the system: 4-Hydroxy-benzyl alcohol; 5-deoxyribose; 5-Methylthio-D-ribose; S-Adenosyl-4-methylthio-2-oxobutanoate; Hydroquinone; Sodium; Biotin; 5-Deoxyadenosine; [ThiS protein].
Boundary reactions, cytosol, both ways: 4,5-dihydroxy-2,3-pentanedione; Produced biomass; Peptidoglycan polymer (n-1 subunits); 5,6-Dimethylbenzimidazole; Sulfur; Thiocarboxy-[ThiS protein].
Boundary reactions, extracellular space, both ways: (S)-propane-1,2-diol; 1,5-Diaminopentane; 2-Dehydro-3-deoxy-D-gluconate; 2-Demethylmenaquinone 8; (3,4-dihydroxyphenyl)acetate; L-dopa; 3-Hydroxyphenylacetate; 4-Aminobutanoate; (4-hydroxyphenyl)acetaldehyde; 5-Aminosalicylic Acid (Mesalamine); 5-Fluorouracil; 7-Aminoclonazepam; chenodeoxycholate; Acetate; N-Acetyl-5-Aminosalicylic Acid; Acetaldehyde; N-acetyl-D-glucosamine; N-Acetylisoniazid; N-acetylneuraminate; Adenine; Adenosylcobalamin; 2-Oxoglutarate; D-alanine; L-alanine; L-alanyl-L-aspartate; L-alanyl-L-glutamine; L-alanyl-L-glutamate; L-alanylglycine; L-alanyl-L-histidine; L-alanyl-L-leucine; L-alanyl-L-threonine; Allantoin; 7-Amino Nitrozepam; D-Arabinose; L-arabinose; Arabinotriose; Arbutin; L-arginine; L-aspartate; (R)-3-hydroxybutyrate; benzoate; Benzamide; calcium(2+); Cob(I)alamin; Cob(II)alamin; Cadmium; L-cysteinylglycine; Chloramphenicol; Cholate; Citrate; Chloride; Carbon dioxide; Co2+; L-Carnitine; cytosine; crotonobetaine; Cu2+; L-cysteine; Clonazepam; deoxycholic acid; Gemcitabine; 2,2-Difluorodeoxyuridine; glycochenodeoxycholate; Dimethyl sulfide; Dimethyl sulfoxide; Dopamine; 2-deoxy-D-ribose; Ethanolamine; Ethanol; 5-Fluorocytosine; Fe2+; Fe3+; Ferrichrome; Formate; D-Fructose; L-Fucose 1-phosphate; L-fucose; Fumarate; D-Glucose 6-phosphate; D-Galactose; D-Galactarate; D-Galactonate; galactitol; D-Galacturonate; D-Glucosamine; gamma-butyrobetaine; glycolaldehyde; glycocholate; D-glucose; D-gluconate; D-glucarate(2-); D-glucuronate; L-glutamine; L-glutamate; Glycine; Glycyl-L-asparagine; Glycyl-L-aspartate; glycine betaine; Glycerol; Glycerol 3-phosphate; Gly-Cys; Glycyl-L-glutamine; Glycyl-L-glutamate; Glycylleucine; Glycyl-L-methionine; Glycylphenylalanine; Glycylproline; Glycyl-L-tyrosine; proton; Water; Hydrogen sulfide; Hexadecanoate (n-C16:0); Hg2+; L-histidine; Hypoxanthine; L-Idonate; L-isoleucine; Isoniazid; potassium; D-lactate; L-lactate; L-leucine; L-lysine; L-malate; Maltose; Maltohexaose; maltotriose; D-Mannose; D-Mannose 6-phosphate; mannotriose (beta-1,4); Melibiose; methanol; D-Methionine; L-methionine; L-methionyl-L-alanine; L-methionine-R-sulfoxide; L-Methionine Sulfoxide; magnesium; Mn2+; D-Mannitol; Menaquinone 8; Sodium; Nitrosochloramphenicol; Ammonium; nickel; NMN; Nitrite; Nitrate; Nitrazepam, Benzalin, Neozepam; O2.
Boundary reactions, extracellular space, both ways: Oxaloacetate; octadecanoate (n-C18:0); Ornithine; oxalate(2-); Lead; p-Cresol; L-phenylalanine; Protoheme; hydrogenphosphate; Pimelate; (R)-Pantothenate; Propionate; Diphosphate; Phenylpropanoate; L-proline; Putrescine; Pyruvate; D-ribose; L-Rhamnose; Salicin; D-glucitol; selenate; selenite; D-serine; L-serine; Siroheme; sulfate; Spermidine; Succinate; Sucrose; Taurine; taurocholate; taurochenodeoxycholate; Taurodeoxycholic acid; Thiamin; L-threonine; trimethylamine; Trimethylamine N-oxide; Trehalose; L-tryptophan; thiosulfate(2-); tetradecanoate (n-C14:0); L-tyrosine; uracil; L-valine; Xanthine; xanthosine; aldehydo-D-xylose; Zinc.

Genes: SEEE0631_RS25615, SEEE0631_RS42175, WP_000513597.1, SEEE0631_RS36030, SEEE0631_RS26365, WP_000059095.1, SEEE0631_RS45065, WP_000072047.1, SEEE0631_RS26380, SEEE0631_RS41840, SEEE0631_RS45100, SEEE0631_RS27730, SEEE0631_RS39775, SEEE0631_RS40540, SEEE0631_RS45235, WP_000918865.1, SEEE0631_RS27355, SEEE0631_RS26370, SEEE0631_RS30095, WP_001281271.1, SEEE0631_RS32350, SEEE0631_RS45570, SEEE0631_RS29400, SEEE0631_RS24010, SEEE0631_RS24035, SEEE0631_RS24000, SEEE0631_RS40615, SEEE0631_RS0122895, SEEE0631_RS24040, SEEE0631_RS23990, SEEE0631_RS45230, SEEE0631_RS28390, SEEE0631_RS24075, SEEE0631_RS40610, SEEE0631_RS29405, SEEE0631_RS24015, SEEE0631_RS23985, SEEE0631_RS40280, SEEE0631_RS28695, SEEE0631_RS24090, SEEE0631_RS37425, SEEE0631_RS24005, SEEE0631_RS45885, SEEE0631_RS33845, SEEE0631_RS24085, SEEE0631_RS23965, SEEE0631_RS0122930, SEEE0631_RS38770, SEEE0631_RS24025, SEEE0631_RS24100, SEEE0631_RS23995, SEEE0631_RS45675, SEEE0631_RS43315, SEEE0631_RS24060, SEEE0631_RS37430, SEEE0631_RS31360, SEEE0631_RS24135, WP_001285173.1, SEEE0631_RS42715, SEEE0631_RS39265, SEEE0631_RS34020, SEEE0631_RS24640, SEEE0631_RS24030, SEEE0631_RS35015, SEEE0631_RS24445, SEEE0631_RS28375, SEEE0631_RS37420, SEEE0631_RS33085, SEEE0631_RS24655, SEEE0631_RS28385, SEEE0631_RS29415, SEEE0631_RS24020, SEEE0631_RS24050, SEEE0631_RS37895, SEEE0631_RS25305, SEEE0631_RS29395, SEEE0631_RS27280, SEEE0631_RS24065, SEEE0631_RS38765, SEEE0631_RS23970, SEEE0631_RS27380, SEEE0631_RS34975, SEEE0631_RS24055, SEEE0631_RS45680, SEEE0631_RS23980, SEEE0631_RS42730, SEEE0631_RS39765, SEEE0631_RS30145, SEEE0631_RS39260, SEEE0631_RS24045, SEEE0631_RS45880, SEEE0631_RS24440, SEEE0631_RS29410, SEEE0631_RS31805, SEEE0631_RS23975, SEEE0631_RS28860, SEEE0631_RS44390, SEEE0631_RS24080, SEEE0631_RS37435, SEEE0631_RS45205, SEEE0631_RS42720, SEEE0631_RS37440, SEEE0631_RS45240, WP_001120159.1, SEEE0631_RS32090, WP_001031038.1, SEEE0631_RS45590, SEEE0631_RS32880, SEEE0631_RS26360, WP_000239725.1, SEEE0631_RS24095